A KEGG organism pathway
Organism: Photorhabdus akhurstii (Prokaryotes > Bacteria > Enterobacteria > Photorhabdus) (part 8 of 9)
Genes are placed on KEGG's reference pathway by orthology. The organism may not use every step.

Further reactions
2,4,6/3,5-Pentahydroxycyclohexanone <=> 3D-3,5/4-Trihydroxycyclohexane-1,2-dione. 2,4,6/3,5-Pentahydroxycyclohexanone <=> 3D-3,5/4-Trihydroxycyclohexane-1,2-dione + H2O (R02782, EC 4.2.1.44). Catalysed by inosose dehydratase: B0X70_09385.
3D-3,5/4-Trihydroxycyclohexane-1,2-dione <=> 5-Deoxy-D-glucuronate. 3D-3,5/4-Trihydroxycyclohexane-1,2-dione + H2O <=> 5-Deoxy-D-glucuronate (R08603, EC 3.7.1.22). Catalysed by 3D-(3,5/4)-trihydroxycyclohexane-1,2-dione acylhydrolase (decyclizing): B0X70_09410.
5-Deoxy-D-glucuronate <=> 2-Deoxy-5-keto-D-gluconic acid (R08503, EC 5.3.1.30). Catalysed by 5-deoxy-glucuronate isomerase: B0X70_09380.
Menaquinone <=> Menaquinol. Menaquinone + H+ + NADH <=> Menaquinol + NAD+ (R02964, EC 1.6.5.2). Catalysed by NAD(P)H dehydrogenase (quinone): B0X70_10100.
2-Polyprenyl-6-methoxyphenol <=> 2-Polyprenyl-6-methoxy-1,4-benzoquinone. 2-Polyprenyl-6-methoxyphenol + Oxygen <=> 2-Polyprenyl-6-methoxy-1,4-benzoquinone + H2O (R08773, EC 1.14.13.-). Catalysed by 2-octaprenyl-6-methoxyphenol hydroxylase: B0X70_18160.
2-Polyprenyl-6-methoxy-1,4-benzoquinone <=> 2-Polyprenyl-3-methyl-6-methoxy-1,4-benzoquinone. 2-Polyprenyl-6-methoxy-1,4-benzoquinone + S-Adenosyl-L-methionine <=> 2-Polyprenyl-3-methyl-6-methoxy-1,4-benzoquinone + S-Adenosyl-L-homocysteine (R08774). Catalysed by demethylmenaquinone methyltransferase / 2-methoxy-6-polyprenyl-1,4-benzoquinol methylase: B0X70_22365.
2-Polyprenyl-3-methyl-6-methoxy-1,4-benzoquinone <=> 2-Polyprenyl-3-methyl-5-hydroxy-6-methoxy-1,4-benzoquinone. 2-Polyprenyl-3-methyl-6-methoxy-1,4-benzoquinone + Reduced acceptor + Oxygen <=> 2-Polyprenyl-3-methyl-5-hydroxy-6-methoxy-1,4-benzoquinone + Acceptor + H2O (R08775, EC 1.14.13.-). Catalysed by 3-demethoxyubiquinol 3-hydroxylase: ubiF.
Links Ubiquinol and Ubiquinone. 2 Ubiquinol + Oxygen + 4 H+ <=> 2 Ubiquinone + 2 H2O + 4 H+ (R11325, EC 7.1.1.7). Catalysed by cytochrome bd ubiquinol oxidase subunit I: B0X70_07455, B0X70_10510; cytochrome bd ubiquinol oxidase subunit II: B0X70_07460, B0X70_10505.
Links Ubiquinol and Ubiquinone. 2 Ubiquinol + Oxygen + 8 H+ <=> 2 Ubiquinone + 2 H2O + 8 H+ (R11335, EC 7.1.1.3). Catalysed by cytochrome o ubiquinol oxidase subunit II: B0X70_19300; cytochrome o ubiquinol oxidase subunit I: B0X70_19305.
meso-2,6-Diaminoheptanedioate <=> UDP-N-acetylmuramoyl-L-alanyl-gamma-D-glutamyl-meso-2,6-diaminopimelate. ATP + UDP-N-acetylmuramoyl-L-alanyl-D-glutamate + meso-2,6-Diaminoheptanedioate <=> ADP + Orthophosphate + UDP-N-acetylmuramoyl-L-alanyl-gamma-D-glutamyl-meso-2,6-diaminopimelate (R02788, EC 6.3.2.13). Catalysed by UDP-N-acetylmuramoyl-L-alanyl-D-glutamate--2,6-diaminopimelate ligase: B0X70_18435.
UDP-N-acetylmuramoyl-L-alanyl-gamma-D-glutamyl-meso-2,6-diaminopimelate <=> UDP-N-acetylmuramoyl-L-alanyl-D-glutamyl-6-carboxy-L-lysyl-D-alanyl-D-alanine. ATP + UDP-N-acetylmuramoyl-L-alanyl-gamma-D-glutamyl-meso-2,6-diaminopimelate + D-Alanyl-D-alanine <=> ADP + Orthophosphate + UDP-N-acetylmuramoyl-L-alanyl-D-glutamyl-6-carboxy-L-lysyl-D-alanyl-D-alanine (R04617, EC 6.3.2.10). Catalysed by UDP-N-acetylmuramoyl-tripeptide--D-alanyl-D-alanine ligase: B0X70_18430.
UDP-N-acetylmuramoyl-L-alanyl-D-glutamyl-6-carboxy-L-lysyl-D-alanyl-D-alanine <=> Undecaprenyl-diphospho-N-acetylmuramoyl-L-alanyl-D-glutamyl-meso-2,6-diaminopimeloyl-D-alanyl-D-alanine. UDP-N-acetylmuramoyl-L-alanyl-D-glutamyl-6-carboxy-L-lysyl-D-alanyl-D-alanine + di-trans,poly-cis-Undecaprenyl phosphate <=> UMP + Undecaprenyl-diphospho-N-acetylmuramoyl-L-alanyl-D-glutamyl-meso-2,6-diaminopimeloyl-D-alanyl-D-alanine (R05630, EC 2.7.8.13). Catalysed by phospho-N-acetylmuramoyl-pentapeptide-transferase: B0X70_18425.
Undecaprenyl-diphospho-N-acetylmuramoyl-L-alanyl-D-glutamyl-meso-2,6-diaminopimeloyl-D-alanyl-D-alanine <=> Undecaprenyl-diphospho-N-acetylmuramoyl-(N-acetylglucosamine)-L-alanyl-D-glutamyl-meso-2,6-diaminopimeloyl-D-alanyl-D-alanine. Undecaprenyl-diphospho-N-acetylmuramoyl-L-alanyl-D-glutamyl-meso-2,6-diaminopimeloyl-D-alanyl-D-alanine + UDP-N-acetyl-alpha-D-glucosamine <=> Undecaprenyl-diphospho-N-acetylmuramoyl-(N-acetylglucosamine)-L-alanyl-D-glutamyl-meso-2,6-diaminopimeloyl-D-alanyl-D-alanine + UDP (R05032, EC 2.4.1.227). Catalysed by UDP-N-acetylglucosamine--N-acetylmuramyl-(pentapeptide) pyrophosphoryl-undecaprenol N-acetylglucosamine transferase: B0X70_18410.
UDP-glucose <=> D-Glucose 1-phosphate. UDP-glucose + H2O <=> UMP + D-Glucose 1-phosphate (R00287, EC 3.6.1.9). Catalysed by nucleoside triphosphate diphosphatase: B0X70_04905.
alpha,alpha'-Trehalose 6-phosphate <=> D-Glucose. H2O + alpha,alpha'-Trehalose 6-phosphate <=> D-Glucose + D-Glucose 6-phosphate (R00837, EC 3.2.1.122, 3.2.1.93). Catalysed by trehalose-6-phosphate hydrolase: B0X70_16940; maltose-6'-phosphate glucosidase: B0X70_10210.
D-Glucuronolactone <=> D-Glucarate. D-Glucuronolactone + NAD+ + 2 H2O <=> D-Glucarate + NADH + H+ (R02957, EC 1.2.1.3). Catalysed by aldehyde dehydrogenase (NAD+): B0X70_18620.
O-Succinyl-L-homoserine <=> 2-Oxobutanoate. O-Succinyl-L-homoserine + H2O <=> 2-Oxobutanoate + Succinate + Ammonia (R00999, EC 2.5.1.48). Catalysed by cystathionine gamma-synthase: B0X70_24120.
O-Succinyl-L-homoserine <=> L-Homocysteine. O-Succinyl-L-homoserine + Hydrogen sulfide <=> L-Homocysteine + Succinate (R01288, EC 2.5.1.48). Catalysed by cystathionine gamma-synthase: B0X70_24120.
Indole-3-acetaldehyde <=> Indole-3-acetate. Indole-3-acetaldehyde + NAD+ + H2O <=> Indole-3-acetate + NADH + H+ (R02678, EC 1.2.1.3). Catalysed by aldehyde dehydrogenase (NAD+): B0X70_18620.
(Indol-3-yl)acetamide <=> Indole-3-acetate. (Indol-3-yl)acetamide + H2O <=> Indole-3-acetate + Ammonia (R03096, EC 3.5.1.4). Catalysed by amidase: B0X70_11800.
3-Indoleacetonitrile <=> Indole-3-acetate. 3-Indoleacetonitrile + 2 H2O <=> Indole-3-acetate + Ammonia (R03093, EC 3.5.5.1). Catalysed by nitrilase: B0X70_06225, B0X70_11505, B0X70_12325.
3,4-Dihydroxyphenylacetaldehyde <=> 3,4-Dihydroxyphenylacetate. 3,4-Dihydroxyphenylacetaldehyde + NAD+ + H2O <=> 3,4-Dihydroxyphenylacetate + NADH + H+ (R03300, EC 1.2.1.39). Catalysed by phenylacetaldehyde dehydrogenase: B0X70_02910.
3-Hydroxyanthranilate <=> Cinnavalininate. 2 3-Hydroxyanthranilate + 4 Oxygen <=> Cinnavalininate + 2 Superoxide + 2 Hydrogen peroxide + 2 H+ (R02670, EC 1.11.1.6). Catalysed by catalase: B0X70_15715.
Nicotinate D-ribonucleotide <=> Nicotinate. Nicotinate D-ribonucleotide + Diphosphate + ADP + Orthophosphate <=> Nicotinate + 5-Phospho-alpha-D-ribose 1-diphosphate + ATP + H2O + H+ (R01724, EC 6.3.4.21). Catalysed by nicotinate phosphoribosyltransferase: B0X70_08985.
Nicotinate <=> Nicotinamide. Nicotinamide + H2O <=> Nicotinate + Ammonia (R01268, EC 3.5.1.19). Catalysed by nicotinamidase/pyrazinamidase: B0X70_12965.
Nicotinate D-ribonucleotide <=> Deamino-NAD+. Deamino-NAD+ + H2O <=> AMP + Nicotinate D-ribonucleotide (R03004, EC 3.6.1.22, 3.6.1.9). Catalysed by NAD+ diphosphatase: nudC (B0X70_02335); nucleoside triphosphate diphosphatase: B0X70_04905.
Nicotinate D-ribonucleotide <=> Nicotinate D-ribonucleoside. Nicotinate D-ribonucleotide + H2O <=> Nicotinate D-ribonucleoside + Orthophosphate (R03346, EC 3.1.3.5). Catalysed by 5'-nucleotidase: B0X70_08130; 5'/3'-nucleotidase: B0X70_04085; 5'-nucleotidase / UDP-sugar diphosphatase: ushA.
Nicotinate D-ribonucleoside <=> Nicotinate. Nicotinate D-ribonucleoside + Orthophosphate <=> Nicotinate + alpha-D-Ribose 1-phosphate + H+ (R02295, EC 2.4.2.1). Catalysed by purine-nucleoside phosphorylase: B0X70_03140.
NAD+ <=> NADP+. ATP + NAD+ <=> ADP + NADP+ (R00104, EC 2.7.1.23). Catalysed by NAD+ kinase: ppnK (B0X70_17265).
NAD+ <=> NADP+. NADPH + NAD+ <=> NADP+ + NADH (R00112, EC 1.6.1.1). Catalysed by NAD(P) transhydrogenase: B0X70_24040.
NAD+ <=> Nicotinamide. NAD+ + Histone N6-acetyl-L-lysine + H2O <=> Nicotinamide + Histone-L-lysine + O-Acetyl-ADP-ribose + H+ (R10633, EC 2.3.1.286). Catalysed by NAD-dependent protein deacetylase/lipoamidase: B0X70_14330.
NAD+ <=> Nicotinamide. NAD+ + Protein N6-acetyl-L-lysine + H2O <=> Nicotinamide + Protein lysine + O-Acetyl-ADP-ribose + H+ (R10634, EC 2.3.1.286). Catalysed by NAD-dependent protein deacetylase/lipoamidase: B0X70_14330.
NAD+ <=> NADP+. NADPH + NAD+ + H+ <=> NADP+ + NADH + H+ (R13176, EC 7.1.1.1). Catalysed by proton-translocating NAD(P)+ transhydrogenase subunit alpha: B0X70_11270; proton-translocating NAD(P)+ transhydrogenase subunit beta: B0X70_11275.
dGDP <=> dGTP. dGTP + Pyruvate <=> dGDP + Phosphoenolpyruvate (R01858, EC 2.7.1.40). Catalysed by pyruvate kinase: B0X70_10995, B0X70_13270.
dGDP <=> dGMP. ATP + dGMP <=> ADP + dGDP (R02090, EC 2.7.4.8). Catalysed by guanylate kinase: B0X70_01210.
dCDP <=> dCMP. ATP + dCMP <=> ADP + dCDP (R01665, EC 2.7.4.25). Catalysed by CMP/dCMP kinase: B0X70_08435.
Links Enzyme N6-(lipoyl)lysine + 4-Methyl-2-oxopentanoate and [Dihydrolipoyllysine-residue (2-methylpropanoyl)transferase] S-(3-methylbutanoyl)dihydrolipoyllysine. 4-Methyl-2-oxopentanoate + Enzyme N6-(lipoyl)lysine <=> [Dihydrolipoyllysine-residue (2-methylpropanoyl)transferase] S-(3-methylbutanoyl)dihydrolipoyllysine + CO2 (R01702, EC 1.2.4.4). Catalysed by 2-oxoisovalerate dehydrogenase E1 component: B0X70_09635, B0X70_14250.
L-Alanine <=> D-Alanine (R00401, EC 5.1.1.1). Catalysed by alanine racemase: B0X70_02600, B0X70_12995.
Formate <=> CO2. Formate + NAD+ <=> H+ + CO2 + NADH (R00519, EC 1.17.1.9). Catalysed by formate dehydrogenase major subunit: B0X70_24960, B0X70_24965; formate dehydrogenase iron-sulfur subunit: B0X70_04420, B0X70_24970; formate dehydrogenase subunit gamma: B0X70_04415, B0X70_24975.
Formate <=> Oxalate. Oxalate <=> Formate + CO2 (R00522, EC 4.1.1.2). Catalysed by oxalate decarboxylase: B0X70_11900.
4-Guanidinobutanamide <=> 4-Guanidinobutanoate. 4-Guanidinobutanamide + H2O <=> 4-Guanidinobutanoate + Ammonia (R03180, EC 3.5.1.4). Catalysed by amidase: B0X70_11800.
4-Guanidinobutanoate <=> 4-Aminobutanoate. L-Arginine + 4-Aminobutanoate <=> L-Ornithine + 4-Guanidinobutanoate (R01989, EC 2.1.4.1). Catalysed by glycine amidinotransferase: B0X70_00665.
Indole <=> L-Tryptophan. L-Tryptophan + H2O <=> Indole + Pyruvate + Ammonia (R00673, EC 4.1.99.1). Catalysed by tryptophanase: B0X70_04445.
Indole <=> L-Tryptophan. L-Serine + Indole <=> L-Tryptophan + H2O (R00674, EC 4.2.1.20). Catalysed by tryptophan synthase alpha chain: B0X70_12525; tryptophan synthase beta chain: B0X70_12520.
Pyridoxal phosphate <=> Pyridoxamine phosphate. Pyridoxamine phosphate + H2O + Oxygen <=> Pyridoxal phosphate + Ammonia + Hydrogen peroxide (R00277, EC 1.4.3.5). Catalysed by pyridoxamine 5'-phosphate oxidase: B0X70_13185.
Pyridoxamine phosphate <=> Pyridoxamine. ATP + Pyridoxamine <=> ADP + Pyridoxamine phosphate (R02493, EC 2.7.1.35). Catalysed by pyridoxine kinase: B0X70_13175.
D-Gluconic acid <=> 6-Phospho-D-gluconate. ATP + D-Gluconic acid <=> ADP + 6-Phospho-D-gluconate (R01737, EC 2.7.1.12). Catalysed by gluconokinase: B0X70_22255.
Thiamine <=> Thiamin monophosphate. ATP + Thiamine <=> ADP + Thiamin monophosphate (R02134, EC 2.7.1.89). Catalysed by thiamine kinase: B0X70_14425.
Thymine <=> Thymidine. Thymidine + Orthophosphate <=> Thymine + 2-Deoxy-D-ribose 1-phosphate (R01570, EC 2.4.2.4). Catalysed by thymidine phosphorylase: B0X70_03130.
Thymidine <=> dTMP. ATP + Thymidine <=> ADP + dTMP (R01567, EC 2.7.1.21). Catalysed by thymidine kinase: B0X70_12630.
dTTP <=> dTMP. dTTP + H2O <=> dTMP + Diphosphate (R11323, EC 3.6.1.9, 3.6.1.-). Catalysed by nucleoside triphosphate diphosphatase: B0X70_04905; nucleoside triphosphate pyrophosphatase: B0X70_20685.
dTMP <=> Thymine. dTMP + H2O <=> Thymine + 2-Deoxy-D-ribose 1-phosphate (R12956, EC 3.2.2.10). Catalysed by pyrimidine/purine-5'-nucleotide nucleosidase: B0X70_03775.
Thymidine <=> dTMP. dTMP + H2O <=> Thymidine + Orthophosphate (R01569, EC 3.1.3.5, 3.1.3.89). Catalysed by 5'-nucleotidase: B0X70_08130; 5'/3'-nucleotidase: B0X70_04085; 5'-deoxynucleotidase: B0X70_15855; 5'-nucleotidase / UDP-sugar diphosphatase: ushA.
7,8-Diaminononanoate <=> 8-Amino-7-(carboxyamino)nonanoate. 7,8-Diaminononanoate + CO2 <=> 8-Amino-7-(carboxyamino)nonanoate (R12933, EC 6.3.3.3). Catalysed by dethiobiotin synthetase: B0X70_07765, B0X70_11475.
3-Hydroxypimeloyl-CoA <=> 3-Oxopimeloyl-CoA. 3-Hydroxypimeloyl-CoA + NAD+ <=> 3-Oxopimeloyl-CoA + NADH + H+ (R05305, EC 1.1.1.35). Catalysed by 3-hydroxyacyl-CoA dehydrogenase / enoyl-CoA hydratase / 3-hydroxybutyryl-CoA epimerase: B0X70_16545; 3-hydroxyacyl-CoA dehydrogenase / enoyl-CoA hydratase / 3-hydroxybutyryl-CoA epimerase / enoyl-CoA isomerase: B0X70_22310.
3-Oxopimeloyl-CoA <=> Glutaryl-CoA. 3-Oxopimeloyl-CoA + CoA <=> Glutaryl-CoA + Acetyl-CoA (R05586, EC 2.3.1.16). Catalysed by acetyl-CoA acyltransferase: B0X70_16550, B0X70_22315.
Biotin <=> Biotinyl-5'-AMP. ATP + Biotin <=> Diphosphate + Biotinyl-5'-AMP (R01074, EC 6.3.4.15). Catalysed by BirA family transcriptional regulator, biotin operon repressor / biotin---[acetyl-CoA-carboxylase] ligase: B0X70_23975.
Biotinyl-5'-AMP <=> Holo-[carboxylase]. Biotinyl-5'-AMP + Apo-[carboxylase] <=> AMP + Holo-[carboxylase] (R05145, EC 6.3.4.15). Catalysed by BirA family transcriptional regulator, biotin operon repressor / biotin---[acetyl-CoA-carboxylase] ligase: B0X70_23975.
Urea <=> HCO3-. Urea + 2 H2O <=> HCO3- + 2 Ammonia (R13420, EC 3.5.1.5). Catalysed by urease subunit alpha: B0X70_11305; urease subunit beta: B0X70_11300; urease subunit gamma: B0X70_11295.
HCO3- <=> CO2. HCO3- + H+ <=> CO2 + H2O (R10092, EC 4.2.1.1). Catalysed by carbonic anhydrase: B0X70_00540, B0X70_04690, B0X70_11510.
Maltose <=> D-Glucose. Amylose + n D-Glucose <=> n Maltose (R05196, EC 2.4.1.25). Catalysed by 4-alpha-glucanotransferase: B0X70_02230.
7,8-Dihydrobiopterin <=> Biopterin. 7,8-Dihydrobiopterin + NADP+ <=> Biopterin + NADPH + H+ (R12644, EC 1.5.1.33). Catalysed by pteridine reductase: B0X70_14265.
Tetrahydrobiopterin <=> Biopterin. Tetrahydrobiopterin + 2 NADP+ <=> Biopterin + 2 NADPH + 2 H+ (R01812, EC 1.5.1.33). Catalysed by pteridine reductase: B0X70_14265.
Tetrahydrobiopterin <=> 7,8-Dihydrobiopterin. Tetrahydrobiopterin + NADP+ <=> 7,8-Dihydrobiopterin + NADPH + H+ (R11765, EC 1.5.1.3, 1.5.1.33). Catalysed by dihydrofolate reductase: folA; pteridine reductase: B0X70_14265.
Reduced FMN <=> Prenylated FMNH2. Dimethylallyl phosphate + Reduced FMN <=> Prenylated FMNH2 + Orthophosphate (R11225, EC 2.5.1.129). Catalysed by flavin prenyltransferase: B0X70_16315.
2-Hydroxyhepta-2,4-dienedioate <=> 2,4-Dihydroxyhept-2-enedioate. 2-Hydroxyhepta-2,4-dienedioate + H2O <=> 2,4-Dihydroxyhept-2-enedioate (R06897, EC 4.2.1.-). Catalysed by 2-oxo-hept-3-ene-1,7-dioate hydratase: B0X70_05345.
2-Oxohept-3-enedioate <=> 2,4-Dihydroxyhept-2-enedioate. 2-Oxohept-3-enedioate + H2O <=> 2,4-Dihydroxyhept-2-enedioate (R04132, EC 4.2.1.-). Catalysed by 2-oxo-hept-3-ene-1,7-dioate hydratase: B0X70_05345.
S-(Hydroxymethyl)glutathione <=> S-Formylglutathione. S-(Hydroxymethyl)glutathione + NAD+ <=> S-Formylglutathione + NADH + H+ (R06983, EC 1.1.1.284). Catalysed by S-(hydroxymethyl)glutathione dehydrogenase / alcohol dehydrogenase: B0X70_02710.
S-Formylglutathione <=> Formate. S-Formylglutathione + H2O <=> Formate + Glutathione (R00527, EC 3.1.2.12). Catalysed by S-formylglutathione hydrolase: B0X70_02705.
Molybdoenzyme molybdenum cofactor <=> Guanylyl molybdenum cofactor. Molybdoenzyme molybdenum cofactor + GTP <=> Guanylyl molybdenum cofactor + Diphosphate (R11581, EC 2.7.7.77). Catalysed by molybdenum cofactor guanylyltransferase: mobA (B0X70_01810).
5-Oxoproline <=> L-Glutamate. ATP + 5-Oxoproline + 2 H2O <=> ADP + Orthophosphate + L-Glutamate (R00251, EC 3.5.2.9). Catalysed by 5-oxoprolinase (ATP-hydrolysing) subunit A: B0X70_02815.
Propanoate <=> Propanoyl-CoA. ATP + Propanoate + CoA <=> AMP + Diphosphate + Propanoyl-CoA (R00925, EC 6.2.1.1, 6.2.1.17). Catalysed by acetyl-CoA synthetase: B0X70_00340; propionyl-CoA synthetase: B0X70_17875.
Propanoate <=> Propanoyl phosphate. ATP + Propanoate <=> ADP + Propanoyl phosphate (R01353, EC 2.7.2.1). Catalysed by acetate kinase: B0X70_15870.
D-Galactosamine 6-phosphate <=> D-Tagatose 6-phosphate. D-Galactosamine 6-phosphate + H2O <=> D-Tagatose 6-phosphate + Ammonia (R08365, EC 3.5.99.-). Catalysed by D-galactosamine 6-phosphate deaminase/isomerase: B0X70_04590.
D-Tagatose 6-phosphate <=> D-Tagatose 1,6-bisphosphate. D-Tagatose 6-phosphate + ATP <=> D-Tagatose 1,6-bisphosphate + ADP (R03236, EC 2.7.1.11). Catalysed by 6-phosphofructokinase 1: B0X70_24215.
D-Tagatose 1,6-bisphosphate <=> D-Glyceraldehyde 3-phosphate. D-Tagatose 1,6-bisphosphate <=> Glycerone phosphate + D-Glyceraldehyde 3-phosphate (R01069, EC 4.1.2.40). Catalysed by tagatose 1,6-diphosphate aldolase GatY/KbaY: B0X70_04615; D-tagatose-1,6-bisphosphate aldolase subunit GatZ/KbaZ: B0X70_04585.
D-Tagatose 6-phosphate <=> D-Tagatose 1,6-bisphosphate. CTP + D-Tagatose 6-phosphate <=> CDP + D-Tagatose 1,6-bisphosphate (R03237, EC 2.7.1.11). Catalysed by 6-phosphofructokinase 1: B0X70_24215.
D-Tagatose 6-phosphate <=> D-Tagatose 1,6-bisphosphate. UTP + D-Tagatose 6-phosphate <=> UDP + D-Tagatose 1,6-bisphosphate (R03238, EC 2.7.1.11). Catalysed by 6-phosphofructokinase 1: B0X70_24215.
D-Tagatose 6-phosphate <=> D-Tagatose 1,6-bisphosphate. ITP + D-Tagatose 6-phosphate <=> IDP + D-Tagatose 1,6-bisphosphate (R03239, EC 2.7.1.11). Catalysed by 6-phosphofructokinase 1: B0X70_24215.
myo-Inositol 4-phosphate <=> myo-Inositol. myo-Inositol 4-phosphate + H2O <=> myo-Inositol + Orthophosphate (R01186, EC 3.1.3.25). Catalysed by myo-inositol-1(or 4)-monophosphatase: B0X70_16935.
Glycerone <=> Glycerol. Glycerol + NAD+ <=> Glycerone + NADH + H+ (R01034, EC 1.1.1.6). Catalysed by glycerol dehydrogenase: gldA (B0X70_20905).
4-Aminobutyraldehyde <=> 4-Aminobutanoate. 4-Aminobutyraldehyde + NADP+ + H2O <=> 4-Aminobutanoate + NADPH + H+ (R01986, EC 1.2.1.3). Catalysed by aldehyde dehydrogenase (NAD+): B0X70_18620.
4-Aminobutyraldehyde <=> 4-Aminobutanoate. 4-Aminobutyraldehyde + NAD+ + H2O <=> 4-Aminobutanoate + NADH + H+ (R02549, EC 1.2.1.3). Catalysed by aldehyde dehydrogenase (NAD+): B0X70_18620.
Putrescine <=> N-Acetylputrescine. Acetyl-CoA + Putrescine <=> CoA + N-Acetylputrescine (R01154, EC 2.3.1.57). Catalysed by diamine N-acetyltransferase: B0X70_08085, B0X70_14060.
3,4-Dihydroxymandelaldehyde <=> 3,4-Dihydroxyphenylethyleneglycol. 3,4-Dihydroxyphenylethyleneglycol + NAD+ <=> 3,4-Dihydroxymandelaldehyde + NADH + H+ (R04880, EC 1.1.1.1). Catalysed by S-(hydroxymethyl)glutathione dehydrogenase / alcohol dehydrogenase: B0X70_02710; acetaldehyde dehydrogenase / alcohol dehydrogenase: B0X70_12625; alcohol dehydrogenase: B0X70_08115.
Creatinine <=> Creatine. Creatinine + H2O <=> Creatine (R01884, EC 3.5.2.10). Catalysed by creatinine amidohydrolase: B0X70_19545.
L-Glutamate 5-semialdehyde <=> L-Glutamate. L-Glutamate 5-semialdehyde + NAD+ + H2O <=> L-Glutamate + NADH + H+ (R00245, EC 1.2.1.88). Catalysed by RHH-type transcriptional regulator, proline utilization regulon repressor / proline dehydrogenase / delta 1-pyrroline-5-carboxylate dehydrogenase: putA.
3'-Phosphoadenylyl sulfate <=> Adenylyl sulfate. 3'-Phosphoadenylyl sulfate + H2O <=> Adenylyl sulfate + Orthophosphate (R00508, EC 3.1.3.7). Catalysed by 3'(2'), 5'-bisphosphate nucleotidase: B0X70_22970.
sn-Glycerol 3-phosphate <=> Glycerone phosphate. sn-Glycerol 3-phosphate + NAD+ <=> Glycerone phosphate + NADH + H+ (R00842, EC 1.1.1.94). Catalysed by glycerol-3-phosphate dehydrogenase (NAD(P)+): B0X70_24740.
sn-Glycerol 3-phosphate <=> Glycerone phosphate. sn-Glycerol 3-phosphate + NADP+ <=> Glycerone phosphate + NADPH + H+ (R00844, EC 1.1.1.94). Catalysed by glycerol-3-phosphate dehydrogenase (NAD(P)+): B0X70_24740.
sn-Glycerol 3-phosphate <=> Glycerol. ATP + Glycerol <=> ADP + sn-Glycerol 3-phosphate (R00847, EC 2.7.1.30). Catalysed by glycerol kinase: B0X70_24180.
sn-Glycerol 3-phosphate <=> Glycerone phosphate. sn-Glycerol 3-phosphate + FAD <=> Glycerone phosphate + FADH2 (R00848, EC 1.1.5.3). Catalysed by glycerol-3-phosphate dehydrogenase: B0X70_00795.
sn-Glycerol 3-phosphate <=> 1-Acyl-sn-glycerol 3-phosphate. Acyl phosphate + sn-Glycerol 3-phosphate <=> 1-Acyl-sn-glycerol 3-phosphate + Orthophosphate (R12241, EC 2.3.1.275). Catalysed by acyl phosphate:glycerol-3-phosphate acyltransferase: B0X70_19900.
1,2-Diacyl-sn-glycerol <=> Phosphatidate. ATP + 1,2-Diacyl-sn-glycerol <=> ADP + Phosphatidate (R02240, EC 2.7.1.107). Catalysed by diacylglycerol kinase (ATP): B0X70_02510.
N-Acetyl-D-glucosamine 6-phosphate <=> D-Glucosamine 6-phosphate. N-Acetyl-D-glucosamine 6-phosphate + H2O <=> D-Glucosamine 6-phosphate + Acetate (R02059, EC 3.5.1.25). Catalysed by N-acetylglucosamine-6-phosphate deacetylase: B0X70_06730.
N-Acetyl-D-glucosamine 6-phosphate <=> N-Acetylmuramic acid 6-phosphate. (R)-Lactate + N-Acetyl-D-glucosamine 6-phosphate <=> N-Acetylmuramic acid 6-phosphate + H2O (R08555, EC 4.2.1.126). Catalysed by N-acetylmuramic acid 6-phosphate etherase: B0X70_01925.
Globotriaosylceramide <=> Globoside. H2O + Globoside <=> N-Acetyl-D-galactosamine + Globotriaosylceramide (R05963, EC 3.2.1.52). Catalysed by hexosaminidase: B0X70_06775.
GM3 <=> GM2. GM2 + H2O <=> GM3 + N-Acetyl-D-galactosamine (R06004, EC 3.2.1.52). Catalysed by hexosaminidase: B0X70_06775.
Ethanolamine <=> Acetaldehyde. Ethanolamine <=> Acetaldehyde + Ammonia (R00749, EC 4.3.1.7). Catalysed by ethanolamine ammonia-lyase large subunit: B0X70_15205; ethanolamine ammonia-lyase small subunit: B0X70_15210; ethanolamine utilization protein EutA: eutA (B0X70_15200).
CDP-diacylglycerol <=> Phosphatidylglycerophosphate. CDP-diacylglycerol + sn-Glycerol 3-phosphate <=> CMP + Phosphatidylglycerophosphate (R01801, EC 2.7.8.5). Catalysed by CDP-diacylglycerol---glycerol-3-phosphate 3-phosphatidyltransferase: B0X70_10420.
D-Glucose 6-phosphate <=> D-Glucose. ATP + D-Glucose <=> ADP + D-Glucose 6-phosphate (R00299, EC 2.7.1.2). Catalysed by glucokinase: B0X70_07215.
D-Glucose 6-phosphate <=> D-Fructose 6-phosphate (R00771, EC 5.3.1.9). Catalysed by glucose-6-phosphate isomerase: B0X70_02490.
Lactosylceramide sulfate <=> Gangliotriaosylceramide-II3 sulfate. Gangliotriaosylceramide-II3 sulfate + H2O <=> Lactosylceramide sulfate + N-Acetyl-D-galactosamine (R12963, EC 3.2.1.52). Catalysed by hexosaminidase: B0X70_06775.
Cys-Gly <=> Glycine + L-Cysteine. Cys-Gly + H2O <=> L-Cysteine + Glycine (R00899, EC 3.4.11.1, 3.4.11.2, 3.4.11.23, 3.4.13.-). Catalysed by leucyl aminopeptidase: B0X70_22585; aminopeptidase N: B0X70_08990; dipeptidase D: B0X70_06275; PepB aminopeptidase: B0X70_16885.
Glutathione <=> R-S-Glutathione. RX + Glutathione <=> Halide + R-S-Glutathione (R03522, EC 2.5.1.18). Catalysed by glutathione S-transferase: B0X70_08180, B0X70_13170.
R-S-Cysteinylglycine <=> S-Substituted L-cysteine. R-S-Cysteinylglycine + H2O <=> S-Substituted L-cysteine + Glycine (R04951, EC 3.4.11.1, 3.4.11.2, 3.4.11.23, 3.4.13.-). Catalysed by leucyl aminopeptidase: B0X70_22585; aminopeptidase N: B0X70_08990; dipeptidase D: B0X70_06275; PepB aminopeptidase: B0X70_16885.
Glutathione disulfide <=> Glutathione. 2 Glutathione + NADP+ <=> Glutathione disulfide + NADPH + H+ (R00115, EC 1.8.1.7). Catalysed by glutathione reductase (NADPH): B0X70_01795.
L-Fuculose <=> L-Fuculose 1-phosphate. ATP + L-Fuculose <=> ADP + L-Fuculose 1-phosphate (R03241, EC 2.7.1.51). Catalysed by L-fuculokinase: B0X70_20885.
L-Fuculose 1-phosphate <=> Glycerone phosphate. L-Fuculose 1-phosphate <=> Glycerone phosphate + (S)-Lactaldehyde (R02262, EC 4.1.2.17). Catalysed by L-fuculose-phosphate aldolase: B0X70_20900.
Peptide <=> L-Proline. Peptide + H2O <=> L-Proline + Peptide (R00135, EC 3.4.11.5). Catalysed by proline iminopeptidase: B0X70_13720.
Pyridoxal <=> Pyridoxal phosphate. Pyridoxal phosphate + H2O <=> Pyridoxal + Orthophosphate (R00173, EC 3.1.3.74). Catalysed by pyridoxal phosphatase: B0X70_07725; sugar-phosphatase / pyridoxal phosphatase: B0X70_23330.
4-Hydroxy-2-oxoglutarate <=> Glyoxylate. 4-Hydroxy-2-oxoglutarate <=> Pyruvate + Glyoxylate (R00470, EC 4.1.3.42). Catalysed by 2-dehydro-3-deoxyphosphogluconate aldolase / (4S)-4-hydroxy-2-oxoglutarate aldolase: B0X70_00765.
L-Asparagine <=> L-Aspartate. ATP + L-Aspartate + Ammonia <=> AMP + Diphosphate + L-Asparagine (R00483, EC 6.3.1.1). Catalysed by aspartate--ammonia ligase: B0X70_00245.
L-Asparagine <=> L-Aspartate. L-Asparagine + H2O <=> L-Aspartate + Ammonia (R00485, EC 3.5.1.1). Catalysed by L-asparaginase: B0X70_08405, B0X70_12960.
Nitrile <=> Ammonia. Nitrile + 2 H2O <=> Carboxylate + Ammonia (R00540, EC 3.5.5.1). Catalysed by nitrilase: B0X70_06225, B0X70_11505, B0X70_12325.
ITP <=> IDP. ITP + H2O <=> IDP + Orthophosphate (R00719, EC 3.6.1.73). Catalysed by inosine/xanthosine triphosphatase: B0X70_03315.
ITP <=> IMP. ITP + H2O <=> IMP + Diphosphate (R00720, EC 3.6.1.66). Catalysed by XTP/dITP diphosphohydrolase: B0X70_05935; nucleoside triphosphate diphosphatase: B0X70_04905.
ITP <=> IDP. ATP + IDP <=> ADP + ITP (R00722, EC 2.7.4.6). Catalysed by nucleoside-diphosphate kinase: B0X70_06975.
Ethanol <=> Acetaldehyde. Ethanol + NAD+ <=> Acetaldehyde + NADH + H+ (R00754, EC 1.1.1.1). Catalysed by S-(hydroxymethyl)glutathione dehydrogenase / alcohol dehydrogenase: B0X70_02710; acetaldehyde dehydrogenase / alcohol dehydrogenase: B0X70_12625; alcohol dehydrogenase: B0X70_08115.
Maltose 6'-phosphate <=> D-Glucose 6-phosphate. H2O + Maltose 6'-phosphate <=> D-Glucose + D-Glucose 6-phosphate (R00838, EC 3.2.1.122). Catalysed by maltose-6'-phosphate glucosidase: B0X70_10210.
D-Sorbitol <=> D-Fructose. D-Sorbitol + NAD+ <=> D-Fructose + NADH + H+ (R00875, EC 1.1.1.14). Catalysed by L-iditol 2-dehydrogenase: B0X70_02255.
D-Ribose <=> D-Ribose 5-phosphate. ATP + D-Ribose <=> ADP + D-Ribose 5-phosphate (R01051, EC 2.7.1.15). Catalysed by ribokinase: B0X70_00280.
ADP-ribose <=> D-Ribose 5-phosphate. ADP-ribose + H2O <=> AMP + D-Ribose 5-phosphate (R01054, EC 3.6.1.13, 3.6.1.-). Catalysed by ADP-ribose diphosphatase: B0X70_19785; ADP compounds hydrolase: B0X70_00450.
Butanal <=> Butanoyl-CoA. Butanal + CoA + NAD+ <=> Butanoyl-CoA + NADH + H+ (R01172, EC 1.2.1.10). Catalysed by acetaldehyde dehydrogenase / alcohol dehydrogenase: B0X70_12625.
O-Acetyl-L-homoserine <=> L-Homocysteine. O-Acetyl-L-homoserine + Hydrogen sulfide <=> L-Homocysteine + Acetate (R01287, EC 2.5.1.49). Catalysed by O-acetylhomoserine (thiol)-lyase: B0X70_17850.
Acyl-[acyl-carrier protein] <=> trans-2,3-Dehydroacyl-[acyl-carrier protein]. Acyl-[acyl-carrier protein] + NADP+ <=> trans-2,3-Dehydroacyl-[acyl-carrier protein] + NADPH + H+ (R01404, EC 1.3.1.10). Catalysed by enoyl-[acyl-carrier protein] reductase I: B0X70_13160.
1,4-beta-D-Xylan <=> D-Xylose. D-Xylose + 1,4-beta-D-Xylan <=> 1,4-beta-D-Xylan + H2O (R01433, EC 3.2.1.37). Catalysed by xylan 1,4-beta-xylosidase: B0X70_19680, B0X70_19685.
D-Xylose <=> D-Xylulose (R01432, EC 5.3.1.5). Catalysed by xylose isomerase: B0X70_11650.
Cob(I)alamin <=> Cobamide coenzyme. ATP + Cob(I)alamin <=> Triphosphate + Cobamide coenzyme (R01492, EC 2.5.1.17). Catalysed by cob(I)alamin adenosyltransferase: B0X70_12445, B0X70_15175.
Deoxycytidine <=> dCMP. dCMP + H2O <=> Deoxycytidine + Orthophosphate (R01664, EC 3.1.3.5, 3.1.3.89). Catalysed by 5'-nucleotidase: B0X70_08130; 5'/3'-nucleotidase: B0X70_04085; 5'-deoxynucleotidase: B0X70_15855; 5'-nucleotidase / UDP-sugar diphosphatase: ushA.

This pathway is Metabolic pathways - Photorhabdus akhurstii.
KEGG pathway pakh01100
